Metabolic pathways - Halomonas elongata (part 1 of 8)
KEGG pathway hel01100
Organism: Halomonas elongata (Prokaryotes > Bacteria > other Gammaproteobacteria > Halomonas)
Genes are placed on KEGG's reference pathway by orthology. The organism may not use every step.
Class: Pathway map

Fatty acid biosynthesis, elongation (module M00083, complete in this genome)
Step 1: Acetyl-[acyl-carrier protein] + Malonyl-[acyl-carrier protein] <=> Acetoacetyl-[acp]. Acetyl-[acyl-carrier protein] + Malonyl-[acyl-carrier protein] <=> Acetoacetyl-[acp] + CO2 + Acyl-carrier protein (R04355, EC 2.3.1.179, 2.3.1.41). Catalysed by 3-oxoacyl-[acyl-carrier-protein] synthase I: fabB (HELO_1269); 3-oxoacyl-[acyl-carrier-protein] synthase II: fabF (HELO_2000).
Step 2: Acetoacetyl-[acp] <=> (3R)-3-Hydroxybutanoyl-[acyl-carrier protein]. (3R)-3-Hydroxybutanoyl-[acyl-carrier protein] + NADP+ <=> Acetoacetyl-[acp] + NADPH + H+ (R04533, EC 1.1.1.100). Catalysed by 3-oxoacyl-[acyl-carrier protein] reductase: fabG (HELO_1998), bcdA (HELO_2334), HELO_2872, HELO_2903.
Step 3: (3R)-3-Hydroxybutanoyl-[acyl-carrier protein] <=> But-2-enoyl-[acyl-carrier protein]. (3R)-3-Hydroxybutanoyl-[acyl-carrier protein] <=> But-2-enoyl-[acyl-carrier protein] + H2O (R04428, EC 4.2.1.59). Catalysed by 3-hydroxyacyl-[acyl-carrier protein] dehydratase / trans-2-decenoyl-[acyl-carrier protein] isomerase: fabA (HELO_1270); 3-hydroxyacyl-[acyl-carrier-protein] dehydratase: fabZ (HELO_3793).
Step 4: But-2-enoyl-[acyl-carrier protein] <=> Butyryl-[acp]. Butyryl-[acp] + NAD+ <=> But-2-enoyl-[acyl-carrier protein] + NADH + H+ (R04429, EC 1.3.1.9). Catalysed by enoyl-[acyl-carrier protein] reductase / trans-2-enoyl-CoA reductase (NAD+): fabV (HELO_1411).
Step 5: Butyryl-[acp] + Malonyl-[acyl-carrier protein] <=> 3-Oxohexanoyl-[acp]. Butyryl-[acp] + Malonyl-[acyl-carrier protein] <=> 3-Oxohexanoyl-[acp] + CO2 + Acyl-carrier protein (R04952, EC 2.3.1.179, 2.3.1.41). Catalysed by 3-oxoacyl-[acyl-carrier-protein] synthase I: fabB; 3-oxoacyl-[acyl-carrier-protein] synthase II: fabF.
Step 6: 3-Oxohexanoyl-[acp] <=> (3R)-3-Hydroxyhexanoyl-[acyl-carrier protein]. (3R)-3-Hydroxyhexanoyl-[acyl-carrier protein] + NADP+ <=> 3-Oxohexanoyl-[acp] + NADPH + H+ (R04953, EC 1.1.1.100). Catalysed by 3-oxoacyl-[acyl-carrier protein] reductase: fabG, bcdA, HELO_2872, HELO_2903.
Step 7: (3R)-3-Hydroxyhexanoyl-[acyl-carrier protein] <=> trans-Hex-2-enoyl-[acp]. (3R)-3-Hydroxyhexanoyl-[acyl-carrier protein] <=> trans-Hex-2-enoyl-[acp] + H2O (R04954, EC 4.2.1.59). Catalysed by 3-hydroxyacyl-[acyl-carrier protein] dehydratase / trans-2-decenoyl-[acyl-carrier protein] isomerase: fabA; 3-hydroxyacyl-[acyl-carrier-protein] dehydratase: fabZ.
Step 8: trans-Hex-2-enoyl-[acp] <=> Hexanoyl-[acp]. Hexanoyl-[acp] + NAD+ <=> trans-Hex-2-enoyl-[acp] + NADH + H+ (R04955, EC 1.3.1.9). Catalysed by enoyl-[acyl-carrier protein] reductase / trans-2-enoyl-CoA reductase (NAD+): fabV.
Step 9: Hexanoyl-[acp] + Malonyl-[acyl-carrier protein] <=> 3-Oxooctanoyl-[acp]. Hexanoyl-[acp] + Malonyl-[acyl-carrier protein] <=> 3-Oxooctanoyl-[acp] + CO2 + Acyl-carrier protein (R04957, EC 2.3.1.179, 2.3.1.41). Catalysed by 3-oxoacyl-[acyl-carrier-protein] synthase I: fabB; 3-oxoacyl-[acyl-carrier-protein] synthase II: fabF.
Step 10: 3-Oxooctanoyl-[acp] <=> (3R)-3-Hydroxyoctanoyl-[acyl-carrier protein]. (3R)-3-Hydroxyoctanoyl-[acyl-carrier protein] + NADP+ <=> 3-Oxooctanoyl-[acp] + NADPH + H+ (R04536, EC 1.1.1.100). Catalysed by 3-oxoacyl-[acyl-carrier protein] reductase: fabG, bcdA, HELO_2872, HELO_2903.
Step 11: (3R)-3-Hydroxyoctanoyl-[acyl-carrier protein] <=> trans-Oct-2-enoyl-[acp]. (3R)-3-Hydroxyoctanoyl-[acyl-carrier protein] <=> trans-Oct-2-enoyl-[acp] + H2O (R04537, EC 4.2.1.59). Catalysed by 3-hydroxyacyl-[acyl-carrier protein] dehydratase / trans-2-decenoyl-[acyl-carrier protein] isomerase: fabA; 3-hydroxyacyl-[acyl-carrier-protein] dehydratase: fabZ.
Step 12: trans-Oct-2-enoyl-[acp] <=> Octanoyl-[acp]. Octanoyl-[acp] + NAD+ <=> trans-Oct-2-enoyl-[acp] + NADH + H+ (R04958, EC 1.3.1.9). Catalysed by enoyl-[acyl-carrier protein] reductase / trans-2-enoyl-CoA reductase (NAD+): fabV.
Step 13: Octanoyl-[acp] + Malonyl-[acyl-carrier protein] <=> 3-Oxodecanoyl-[acp]. Octanoyl-[acp] + Malonyl-[acyl-carrier protein] <=> 3-Oxodecanoyl-[acp] + CO2 + Acyl-carrier protein (R04960, EC 2.3.1.179, 2.3.1.41). Catalysed by 3-oxoacyl-[acyl-carrier-protein] synthase I: fabB; 3-oxoacyl-[acyl-carrier-protein] synthase II: fabF.
Step 14: 3-Oxodecanoyl-[acp] <=> (3R)-3-Hydroxydecanoyl-[acyl-carrier protein]. (3R)-3-Hydroxydecanoyl-[acyl-carrier protein] + NADP+ <=> 3-Oxodecanoyl-[acp] + NADPH (R04534, EC 1.1.1.100). Catalysed by 3-oxoacyl-[acyl-carrier protein] reductase: fabG, bcdA, HELO_2872, HELO_2903.
Step 15: (3R)-3-Hydroxydecanoyl-[acyl-carrier protein] <=> trans-Dec-2-enoyl-[acp]. (3R)-3-Hydroxydecanoyl-[acyl-carrier protein] <=> trans-Dec-2-enoyl-[acp] + H2O (R04535, EC 4.2.1.59). Catalysed by 3-hydroxyacyl-[acyl-carrier protein] dehydratase / trans-2-decenoyl-[acyl-carrier protein] isomerase: fabA; 3-hydroxyacyl-[acyl-carrier-protein] dehydratase: fabZ.
Step 16: trans-Dec-2-enoyl-[acp] <=> Decanoyl-[acp]. Decanoyl-[acp] + NAD+ <=> trans-Dec-2-enoyl-[acp] + NADH + H+ (R04961, EC 1.3.1.9). Catalysed by enoyl-[acyl-carrier protein] reductase / trans-2-enoyl-CoA reductase (NAD+): fabV.
Step 17: Decanoyl-[acp] + Malonyl-[acyl-carrier protein] <=> 3-Oxododecanoyl-[acp]. Decanoyl-[acp] + Malonyl-[acyl-carrier protein] <=> 3-Oxododecanoyl-[acp] + CO2 + Acyl-carrier protein (R04963, EC 2.3.1.179, 2.3.1.41). Catalysed by 3-oxoacyl-[acyl-carrier-protein] synthase I: fabB; 3-oxoacyl-[acyl-carrier-protein] synthase II: fabF.
Step 18: 3-Oxododecanoyl-[acp] <=> (3R)-3-Hydroxydodecanoyl-[acyl-carrier protein]. (3R)-3-Hydroxydodecanoyl-[acyl-carrier protein] + NADP+ <=> 3-Oxododecanoyl-[acp] + NADPH + H+ (R04964, EC 1.1.1.100). Catalysed by 3-oxoacyl-[acyl-carrier protein] reductase: fabG, bcdA, HELO_2872, HELO_2903.
Step 19: (3R)-3-Hydroxydodecanoyl-[acyl-carrier protein] <=> trans-Dodec-2-enoyl-[acp]. (3R)-3-Hydroxydodecanoyl-[acyl-carrier protein] <=> trans-Dodec-2-enoyl-[acp] + H2O (R04965, EC 4.2.1.59). Catalysed by 3-hydroxyacyl-[acyl-carrier protein] dehydratase / trans-2-decenoyl-[acyl-carrier protein] isomerase: fabA; 3-hydroxyacyl-[acyl-carrier-protein] dehydratase: fabZ.
Step 20: trans-Dodec-2-enoyl-[acp] <=> Dodecanoyl-[acyl-carrier protein]. Dodecanoyl-[acyl-carrier protein] + NAD+ <=> trans-Dodec-2-enoyl-[acp] + NADH + H+ (R04724, EC 1.3.1.9). Catalysed by enoyl-[acyl-carrier protein] reductase / trans-2-enoyl-CoA reductase (NAD+): fabV.
Step 21: Dodecanoyl-[acyl-carrier protein] + Malonyl-[acyl-carrier protein] <=> 3-Oxotetradecanoyl-[acp]. Dodecanoyl-[acyl-carrier protein] + Malonyl-[acyl-carrier protein] <=> 3-Oxotetradecanoyl-[acp] + CO2 + Acyl-carrier protein (R04726, EC 2.3.1.179, 2.3.1.41). Catalysed by 3-oxoacyl-[acyl-carrier-protein] synthase I: fabB; 3-oxoacyl-[acyl-carrier-protein] synthase II: fabF.
Step 22: 3-Oxotetradecanoyl-[acp] <=> (3R)-3-Hydroxytetradecanoyl-[acyl-carrier protein]. (3R)-3-Hydroxytetradecanoyl-[acyl-carrier protein] + NADP+ <=> 3-Oxotetradecanoyl-[acp] + NADPH + H+ (R04566, EC 1.1.1.100). Catalysed by 3-oxoacyl-[acyl-carrier protein] reductase: fabG, bcdA, HELO_2872, HELO_2903.
Step 23: (3R)-3-Hydroxytetradecanoyl-[acyl-carrier protein] <=> trans-Tetradec-2-enoyl-[acp]. (3R)-3-Hydroxytetradecanoyl-[acyl-carrier protein] <=> trans-Tetradec-2-enoyl-[acp] + H2O (R04568, EC 4.2.1.59). Catalysed by 3-hydroxyacyl-[acyl-carrier protein] dehydratase / trans-2-decenoyl-[acyl-carrier protein] isomerase: fabA; 3-hydroxyacyl-[acyl-carrier-protein] dehydratase: fabZ.
Step 24: trans-Tetradec-2-enoyl-[acp] <=> Tetradecanoyl-[acp]. Tetradecanoyl-[acp] + NAD+ <=> trans-Tetradec-2-enoyl-[acp] + NADH + H+ (R04966, EC 1.3.1.9). Catalysed by enoyl-[acyl-carrier protein] reductase / trans-2-enoyl-CoA reductase (NAD+): fabV.
Step 25: Tetradecanoyl-[acp] + Malonyl-[acyl-carrier protein] <=> 3-Oxohexadecanoyl-[acp]. Tetradecanoyl-[acp] + Malonyl-[acyl-carrier protein] <=> 3-Oxohexadecanoyl-[acp] + CO2 + Acyl-carrier protein (R04968, EC 2.3.1.179, 2.3.1.41). Catalysed by 3-oxoacyl-[acyl-carrier-protein] synthase I: fabB; 3-oxoacyl-[acyl-carrier-protein] synthase II: fabF.
Step 26: 3-Oxohexadecanoyl-[acp] <=> (3R)-3-Hydroxypalmitoyl-[acyl-carrier protein]. (3R)-3-Hydroxypalmitoyl-[acyl-carrier protein] + NADP+ <=> 3-Oxohexadecanoyl-[acp] + NADPH + H+ (R04543, EC 1.1.1.100). Catalysed by 3-oxoacyl-[acyl-carrier protein] reductase: fabG, bcdA, HELO_2872, HELO_2903.
Step 27: (3R)-3-Hydroxypalmitoyl-[acyl-carrier protein] <=> trans-Hexadec-2-enoyl-[acp]. (3R)-3-Hydroxypalmitoyl-[acyl-carrier protein] <=> trans-Hexadec-2-enoyl-[acp] + H2O (R04544, EC 4.2.1.59). Catalysed by 3-hydroxyacyl-[acyl-carrier protein] dehydratase / trans-2-decenoyl-[acyl-carrier protein] isomerase: fabA; 3-hydroxyacyl-[acyl-carrier-protein] dehydratase: fabZ.
Step 28: trans-Hexadec-2-enoyl-[acp] <=> Hexadecanoyl-[acp]. Hexadecanoyl-[acp] + NAD+ <=> trans-Hexadec-2-enoyl-[acp] + NADH + H+ (R04969, EC 1.3.1.9). Catalysed by enoyl-[acyl-carrier protein] reductase / trans-2-enoyl-CoA reductase (NAD+): fabV.

beta-Oxidation (module M00087, complete in this genome)
Step 1: Palmitoyl-CoA <=> trans-Hexadec-2-enoyl-CoA. Palmitoyl-CoA + FAD <=> trans-Hexadec-2-enoyl-CoA + FADH2 (R01279, EC 1.3.99.-). Catalysed by acyl-CoA dehydrogenase: fadE (HELO_1858).
Step 2: trans-Hexadec-2-enoyl-CoA <=> (S)-3-Hydroxyhexadecanoyl-CoA. (S)-3-Hydroxyhexadecanoyl-CoA <=> trans-Hexadec-2-enoyl-CoA + H2O (R04738, EC 4.2.1.17). Catalysed by 3-hydroxyacyl-CoA dehydrogenase / enoyl-CoA hydratase / 3-hydroxybutyryl-CoA epimerase / enoyl-CoA isomerase: fadB (HELO_1758).
Step 3: (S)-3-Hydroxyhexadecanoyl-CoA <=> 3-Oxopalmitoyl-CoA. (S)-3-Hydroxyhexadecanoyl-CoA + NAD+ <=> 3-Oxopalmitoyl-CoA + NADH + H+ (R04737, EC 1.1.1.35). Catalysed by 3-hydroxyacyl-CoA dehydrogenase / enoyl-CoA hydratase / 3-hydroxybutyryl-CoA epimerase / enoyl-CoA isomerase: fadB.
Step 4: 3-Oxopalmitoyl-CoA <=> Tetradecanoyl-CoA + Acetyl-CoA. Tetradecanoyl-CoA + Acetyl-CoA <=> CoA + 3-Oxopalmitoyl-CoA (R03991, EC 2.3.1.16). Catalysed by acetyl-CoA acyltransferase: fadA (HELO_1759).
Step 5: Tetradecanoyl-CoA <=> trans-Tetradec-2-enoyl-CoA. Tetradecanoyl-CoA + FAD <=> trans-Tetradec-2-enoyl-CoA + FADH2 (R03990, EC 1.3.99.-). Catalysed by acyl-CoA dehydrogenase: fadE.
Step 6: trans-Tetradec-2-enoyl-CoA <=> (S)-3-Hydroxytetradecanoyl-CoA. (S)-3-Hydroxytetradecanoyl-CoA <=> trans-Tetradec-2-enoyl-CoA + H2O (R04740, EC 4.2.1.17). Catalysed by 3-hydroxyacyl-CoA dehydrogenase / enoyl-CoA hydratase / 3-hydroxybutyryl-CoA epimerase / enoyl-CoA isomerase: fadB.
Step 7: (S)-3-Hydroxytetradecanoyl-CoA <=> 3-Oxotetradecanoyl-CoA. (S)-3-Hydroxytetradecanoyl-CoA + NAD+ <=> 3-Oxotetradecanoyl-CoA + NADH (R04739, EC 1.1.1.35). Catalysed by 3-hydroxyacyl-CoA dehydrogenase / enoyl-CoA hydratase / 3-hydroxybutyryl-CoA epimerase / enoyl-CoA isomerase: fadB.
Step 8: 3-Oxotetradecanoyl-CoA <=> Lauroyl-CoA + Acetyl-CoA. Lauroyl-CoA + Acetyl-CoA <=> CoA + 3-Oxotetradecanoyl-CoA (R03858, EC 2.3.1.16). Catalysed by acetyl-CoA acyltransferase: fadA.
Step 9: Lauroyl-CoA <=> 2-trans-Dodecenoyl-CoA. Lauroyl-CoA + FAD <=> 2-trans-Dodecenoyl-CoA + FADH2 (R03857, EC 1.3.99.-). Catalysed by acyl-CoA dehydrogenase: fadE.
Step 10: 2-trans-Dodecenoyl-CoA <=> (S)-3-Hydroxydodecanoyl-CoA. (S)-3-Hydroxydodecanoyl-CoA <=> 2-trans-Dodecenoyl-CoA + H2O (R04170, EC 4.2.1.17). Catalysed by 3-hydroxyacyl-CoA dehydrogenase / enoyl-CoA hydratase / 3-hydroxybutyryl-CoA epimerase / enoyl-CoA isomerase: fadB.
Step 11: (S)-3-Hydroxydodecanoyl-CoA <=> 3-Oxododecanoyl-CoA. (S)-3-Hydroxydodecanoyl-CoA + NAD+ <=> 3-Oxododecanoyl-CoA + NADH + H+ (R04741, EC 1.1.1.35). Catalysed by 3-hydroxyacyl-CoA dehydrogenase / enoyl-CoA hydratase / 3-hydroxybutyryl-CoA epimerase / enoyl-CoA isomerase: fadB.
Step 12: 3-Oxododecanoyl-CoA <=> Decanoyl-CoA + Acetyl-CoA. Decanoyl-CoA + Acetyl-CoA <=> CoA + 3-Oxododecanoyl-CoA (R04742, EC 2.3.1.16). Catalysed by acetyl-CoA acyltransferase: fadA.
Step 13: Decanoyl-CoA <=> trans-Dec-2-enoyl-CoA. Decanoyl-CoA + FAD <=> trans-Dec-2-enoyl-CoA + FADH2 (R04754, EC 1.3.99.-). Catalysed by acyl-CoA dehydrogenase: fadE.
Step 14: trans-Dec-2-enoyl-CoA <=> (S)-Hydroxydecanoyl-CoA. (S)-Hydroxydecanoyl-CoA <=> trans-Dec-2-enoyl-CoA + H2O (R04744, EC 4.2.1.17). Catalysed by 3-hydroxyacyl-CoA dehydrogenase / enoyl-CoA hydratase / 3-hydroxybutyryl-CoA epimerase / enoyl-CoA isomerase: fadB.
Step 15: (S)-Hydroxydecanoyl-CoA <=> 3-Oxodecanoyl-CoA. Reaction R04743. No gene is listed for this step.
Step 16: 3-Oxodecanoyl-CoA <=> Octanoyl-CoA + Acetyl-CoA. Octanoyl-CoA + Acetyl-CoA <=> CoA + 3-Oxodecanoyl-CoA (R03778, EC 2.3.1.16). Catalysed by acetyl-CoA acyltransferase: fadA.
Step 17: Octanoyl-CoA <=> trans-Oct-2-enoyl-CoA. Octanoyl-CoA + FAD <=> trans-Oct-2-enoyl-CoA + FADH2 (R03777, EC 1.3.99.-). Catalysed by acyl-CoA dehydrogenase: fadE.
Step 18: trans-Oct-2-enoyl-CoA <=> (S)-3-Hydroxyoctanoyl-CoA. (S)-3-Hydroxyoctanoyl-CoA <=> trans-Oct-2-enoyl-CoA + H2O (R04746, EC 4.2.1.17). Catalysed by 3-hydroxyacyl-CoA dehydrogenase / enoyl-CoA hydratase / 3-hydroxybutyryl-CoA epimerase / enoyl-CoA isomerase: fadB.
Step 19: (S)-3-Hydroxyoctanoyl-CoA <=> 3-Oxooctanoyl-CoA. (S)-3-Hydroxyoctanoyl-CoA + NAD+ <=> 3-Oxooctanoyl-CoA + NADH + H+ (R04745, EC 1.1.1.35). Catalysed by 3-hydroxyacyl-CoA dehydrogenase / enoyl-CoA hydratase / 3-hydroxybutyryl-CoA epimerase / enoyl-CoA isomerase: fadB.
Step 20: 3-Oxooctanoyl-CoA <=> Hexanoyl-CoA + Acetyl-CoA. Hexanoyl-CoA + Acetyl-CoA <=> CoA + 3-Oxooctanoyl-CoA (R04747, EC 2.3.1.16). Catalysed by acetyl-CoA acyltransferase: fadA.
Step 21: Hexanoyl-CoA <=> trans-Hex-2-enoyl-CoA. Hexanoyl-CoA + FAD <=> trans-Hex-2-enoyl-CoA + FADH2 (R04751, EC 1.3.99.-). Catalysed by acyl-CoA dehydrogenase: fadE.
Step 22: trans-Hex-2-enoyl-CoA <=> (S)-Hydroxyhexanoyl-CoA. (S)-Hydroxyhexanoyl-CoA <=> trans-Hex-2-enoyl-CoA + H2O (R04749, EC 4.2.1.17). Catalysed by 3-hydroxyacyl-CoA dehydrogenase / enoyl-CoA hydratase / 3-hydroxybutyryl-CoA epimerase / enoyl-CoA isomerase: fadB.
Step 23: (S)-Hydroxyhexanoyl-CoA <=> 3-Oxohexanoyl-CoA. (S)-Hydroxyhexanoyl-CoA + NAD+ <=> 3-Oxohexanoyl-CoA + NADH + H+ (R04748, EC 1.1.1.35). Catalysed by 3-hydroxyacyl-CoA dehydrogenase / enoyl-CoA hydratase / 3-hydroxybutyryl-CoA epimerase / enoyl-CoA isomerase: fadB.
Step 24: 3-Oxohexanoyl-CoA <=> Butanoyl-CoA + Acetyl-CoA. Acetyl-CoA + Butanoyl-CoA <=> CoA + 3-Oxohexanoyl-CoA (R01177, EC 2.3.1.16, 2.3.1.9). Catalysed by acetyl-CoA C-acetyltransferase: thlA (HELO_2140), HELO_3947, phbA (HELO_4131); acetyl-CoA acyltransferase: fadA.
Step 25: Butanoyl-CoA <=> Crotonoyl-CoA. Butanoyl-CoA + FAD <=> FADH2 + Crotonoyl-CoA (R01175, EC 1.3.99.-). Catalysed by acyl-CoA dehydrogenase: fadE.
Step 26: Crotonoyl-CoA <=> (S)-3-Hydroxybutanoyl-CoA. (S)-3-Hydroxybutanoyl-CoA <=> Crotonoyl-CoA + H2O (R03026, EC 4.2.1.150, 4.2.1.17). Catalysed by short-chain-enoyl-CoA hydratase: crt (HELO_3138); 3-hydroxyacyl-CoA dehydrogenase / enoyl-CoA hydratase / 3-hydroxybutyryl-CoA epimerase / enoyl-CoA isomerase: fadB.
Step 27: (S)-3-Hydroxybutanoyl-CoA <=> Acetoacetyl-CoA. (S)-3-Hydroxybutanoyl-CoA + NAD+ <=> Acetoacetyl-CoA + NADH + H+ (R01975, EC 1.1.1.35). Catalysed by 3-hydroxyacyl-CoA dehydrogenase / enoyl-CoA hydratase / 3-hydroxybutyryl-CoA epimerase / enoyl-CoA isomerase: fadB.
Step 28: Acetoacetyl-CoA <=> Acetyl-CoA. 2 Acetyl-CoA <=> CoA + Acetoacetyl-CoA (R00238, EC 2.3.1.16, 2.3.1.9). Catalysed by acetyl-CoA C-acetyltransferase: thlA, HELO_3947, phbA; acetyl-CoA acyltransferase: fadA.

Tetrahydrofolate biosynthesis, GTP => THF (module M00126, complete in this genome)
Step 1: GTP <=> Formamidopyrimidine nucleoside triphosphate. GTP + H2O <=> Formamidopyrimidine nucleoside triphosphate (R00428, EC 3.5.4.16). Catalysed by GTP cyclohydrolase IA: folE1 (HELO_2173); GTP cyclohydrolase IB: folE2 (HELO_2031).
Step 2: Formamidopyrimidine nucleoside triphosphate <=> 2,5-Diaminopyrimidine nucleoside triphosphate. Formamidopyrimidine nucleoside triphosphate + H2O <=> 2,5-Diaminopyrimidine nucleoside triphosphate + Formate (R05046, EC 3.5.4.16). Catalysed by GTP cyclohydrolase IA: folE1; GTP cyclohydrolase IB: folE2.
Step 3: 2,5-Diaminopyrimidine nucleoside triphosphate <=> 2,5-Diamino-6-(5'-triphosphoryl-3',4'-trihydroxy-2'-oxopentyl)-amino-4-oxopyrimidine (R05048, EC 3.5.4.16). Catalysed by GTP cyclohydrolase IA: folE1; GTP cyclohydrolase IB: folE2.
Step 4: 2,5-Diamino-6-(5'-triphosphoryl-3',4'-trihydroxy-2'-oxopentyl)-amino-4-oxopyrimidine <=> 7,8-Dihydroneopterin 3'-triphosphate. 7,8-Dihydroneopterin 3'-triphosphate + H2O <=> 2,5-Diamino-6-(5'-triphosphoryl-3',4'-trihydroxy-2'-oxopentyl)-amino-4-oxopyrimidine (R04639, EC 3.5.4.16). Catalysed by GTP cyclohydrolase IA: folE1; GTP cyclohydrolase IB: folE2.
Step 5: 7,8-Dihydroneopterin 3'-triphosphate <=> Dihydroneopterin phosphate. Reaction R04638. No gene is listed for this step.
Step 6: Dihydroneopterin phosphate <=> 7,8-Dihydroneopterin. Reaction R04621. No gene is listed for this step.
- Alternative to steps 5-6: 7,8-Dihydroneopterin 3'-triphosphate <=> 7,8-Dihydroneopterin. 7,8-Dihydroneopterin 3'-triphosphate + 3 H2O <=> 7,8-Dihydroneopterin + 3 Orthophosphate (R04620, EC 3.1.3.1). Catalysed by alkaline phosphatase: HELO_1560; alkaline phosphatase D: HELO_2384.
Step 7: 7,8-Dihydroneopterin <=> 6-(Hydroxymethyl)-7,8-dihydropterin. 7,8-Dihydroneopterin <=> Glycolaldehyde + 6-(Hydroxymethyl)-7,8-dihydropterin (R03504, EC 4.1.2.25). Catalysed by 7,8-dihydroneopterin aldolase/epimerase/oxygenase: folB (HELO_3476).
Step 8: 6-(Hydroxymethyl)-7,8-dihydropterin <=> 6-Hydroxymethyl-7,8-dihydropterin diphosphate. ATP + 6-(Hydroxymethyl)-7,8-dihydropterin <=> AMP + 6-Hydroxymethyl-7,8-dihydropterin diphosphate (R03503, EC 2.7.6.3). Catalysed by 2-amino-4-hydroxy-6-hydroxymethyldihydropteridine diphosphokinase: HELO_3477, folK (HELO_4127).
Step 9: From the product of step 7: 6-(Hydroxymethyl)-7,8-dihydropterin <=> Dihydropteroate. 6-(Hydroxymethyl)-7,8-dihydropterin + 4-Aminobenzoate <=> Dihydropteroate + H2O (R03066, EC 2.5.1.15). Catalysed by dihydropteroate synthase: folP (HELO_4143).
Step 10: From the product of step 8: 6-Hydroxymethyl-7,8-dihydropterin diphosphate <=> Dihydropteroate. 6-Hydroxymethyl-7,8-dihydropterin diphosphate + 4-Aminobenzoate <=> Diphosphate + Dihydropteroate (R03067, EC 2.5.1.15). Catalysed by dihydropteroate synthase: folP.
Step 11: Dihydropteroate <=> Dihydrofolate. ATP + Dihydropteroate + L-Glutamate <=> ADP + Orthophosphate + Dihydrofolate (R02237, EC 6.3.2.12, 6.3.2.17). Catalysed by dihydrofolate synthase / folylpolyglutamate synthase: folC (HELO_2241).
Step 12: Dihydrofolate <=> Tetrahydrofolate. Tetrahydrofolate + NAD+ <=> Dihydrofolate + NADH + H+ (R00936, EC 1.5.1.3). Catalysed by dihydrofolate reductase: folA (HELO_1702); dihydromonapterin reductase / dihydrofolate reductase: HELO_3782. Alternatively: Tetrahydrofolate + NADP+ <=> Dihydrofolate + NADPH + H+ (R00939, EC 1.5.1.3). Catalysed by dihydrofolate reductase: folA; dihydromonapterin reductase / dihydrofolate reductase: HELO_3782.

Citrate cycle (TCA cycle, Krebs cycle) (module M00009, complete in this genome)
Step 1: Acetyl-CoA + Oxaloacetate <=> Citrate. Citrate + CoA <=> Acetyl-CoA + H2O + Oxaloacetate (R00351, EC 2.3.3.1, 2.3.3.5). Catalysed by citrate synthase: gltA (HELO_3117); 2-methylcitrate synthase: prpC (HELO_1741).
Step 2: Citrate <=> Isocitrate. Citrate <=> cis-Aconitate + H2O (R01325, EC 4.2.1.3). Catalysed by aconitate hydratase: acnA (HELO_3816); aconitate hydratase 2 / 2-methylisocitrate dehydratase: acnB (HELO_2437). Then: Isocitrate <=> cis-Aconitate + H2O (R01900, EC 4.2.1.3). Catalysed by aconitate hydratase: acnA; aconitate hydratase 2 / 2-methylisocitrate dehydratase: acnB. Alternatively: Citrate <=> Isocitrate (R01324, EC 4.2.1.3). Catalysed by aconitate hydratase: acnA; aconitate hydratase 2 / 2-methylisocitrate dehydratase: acnB.
Step 3: Isocitrate <=> 2-Oxoglutarate. Isocitrate + NADP+ <=> Oxalosuccinate + NADPH + H+ (R01899, EC 1.1.1.42). Catalysed by isocitrate dehydrogenase: icd (HELO_3063), HELO_3252. Then: Oxalosuccinate <=> 2-Oxoglutarate + CO2 (R00268, EC 1.1.1.42). Catalysed by isocitrate dehydrogenase: icd, HELO_3252. Alternatively: Isocitrate + NADP+ <=> 2-Oxoglutarate + CO2 + NADPH + H+ (R00267, EC 1.1.1.42). Catalysed by isocitrate dehydrogenase: icd, HELO_3252.
Step 4: 2-Oxoglutarate + Enzyme N6-(lipoyl)lysine => [Dihydrolipoyllysine-residue succinyltransferase] S-succinyldihydrolipoyllysine. 2-Oxoglutarate + Thiamin diphosphate <=> 3-Carboxy-1-hydroxypropyl-ThPP + CO2 (R00621, EC 1.2.4.2). Catalysed by 2-oxoglutarate dehydrogenase E1 component: sucA (HELO_3112). Then: 3-Carboxy-1-hydroxypropyl-ThPP + Enzyme N6-(lipoyl)lysine <=> [Dihydrolipoyllysine-residue succinyltransferase] S-succinyldihydrolipoyllysine + Thiamin diphosphate (R03316, EC 1.2.4.2). Catalysed by 2-oxoglutarate dehydrogenase E1 component: sucA. Alternatively: 2-Oxoglutarate + Enzyme N6-(lipoyl)lysine <=> [Dihydrolipoyllysine-residue succinyltransferase] S-succinyldihydrolipoyllysine + CO2 (R01700, EC 1.2.4.2). Catalysed by 2-oxoglutarate dehydrogenase E1 component: sucA.
Step 5: [Dihydrolipoyllysine-residue succinyltransferase] S-succinyldihydrolipoyllysine => Succinyl-CoA + Enzyme N6-(dihydrolipoyl)lysine. Succinyl-CoA + Enzyme N6-(dihydrolipoyl)lysine <=> CoA + [Dihydrolipoyllysine-residue succinyltransferase] S-succinyldihydrolipoyllysine (R02570, EC 2.3.1.61). Catalysed by 2-oxoglutarate dehydrogenase E2 component (dihydrolipoamide succinyltransferase): sucB (HELO_3111).
Step 6: Enzyme N6-(dihydrolipoyl)lysine <=> Enzyme N6-(lipoyl)lysine. Enzyme N6-(dihydrolipoyl)lysine + NAD+ <=> Enzyme N6-(lipoyl)lysine + NADH + H+ (R07618, EC 1.8.1.4). Catalysed by dihydrolipoyl dehydrogenase: lpd (HELO_3110).
Step 7: Succinyl-CoA <=> Succinate. ATP + Succinate + CoA <=> ADP + Orthophosphate + Succinyl-CoA (R00405, EC 6.2.1.5). Catalysed by succinyl-CoA synthetase alpha subunit: sucD (HELO_3108); succinyl-CoA synthetase beta subunit: sucC (HELO_3109).
Step 8: Succinate <=> Fumarate. Quinone + Succinate <=> Hydroquinone + Fumarate (R02164, EC 1.3.5.1). Catalysed by succinate dehydrogenase flavoprotein subunit: sdhA (HELO_3114); succinate dehydrogenase iron-sulfur subunit: sdhB (HELO_3113); succinate dehydrogenase cytochrome b subunit: sdhC (HELO_3116); succinate dehydrogenase membrane anchor subunit: sdhD (HELO_3115).
Step 9: Fumarate <=> (S)-Malate. (S)-Malate <=> Fumarate + H2O (R01082, EC 4.2.1.2). Catalysed by fumarate hydratase, class I: fumA (HELO_2547); fumarate hydratase, class II: fumC (HELO_2298).
Step 10: (S)-Malate <=> Oxaloacetate. (S)-Malate + NAD+ <=> Oxaloacetate + NADH + H+ (R00342, EC 1.1.1.37). Catalysed by malate dehydrogenase: mdh (HELO_1693).

Valine/isoleucine biosynthesis, pyruvate => valine / 2-oxobutanoate => isoleucine (module M00019, complete in this genome)
Step 1: Pyruvate <=> (S)-2-Acetolactate. (S)-2-Acetolactate + CO2 <=> 2 Pyruvate (R00226, EC 2.2.1.6). Catalysed by acetolactate synthase I/II/III large subunit: aruI2 (HELO_1296), ilvI (HELO_1333), aruI1 (HELO_2761); acetolactate synthase I/III small subunit: ilvH (HELO_1334).
Step 2: (S)-2-Acetolactate <=> 3-Hydroxy-3-methyl-2-oxobutanoic acid (R05071, EC 1.1.1.86). Catalysed by ketol-acid reductoisomerase: ilvC (HELO_1337).
Step 3: 3-Hydroxy-3-methyl-2-oxobutanoic acid => (R)-2,3-Dihydroxy-3-methylbutanoate. (R)-2,3-Dihydroxy-3-methylbutanoate + NADP+ <=> 3-Hydroxy-3-methyl-2-oxobutanoic acid + NADPH + H+ (R04440, EC 1.1.1.86). Catalysed by ketol-acid reductoisomerase: ilvC.
- Alternative to steps 2-3: (S)-2-Acetolactate => (R)-2,3-Dihydroxy-3-methylbutanoate. (R)-2,3-Dihydroxy-3-methylbutanoate + NADP+ <=> (S)-2-Acetolactate + NADPH + H+ (R04439, EC 1.1.1.86). Catalysed by ketol-acid reductoisomerase: ilvC.
Step 4: (R)-2,3-Dihydroxy-3-methylbutanoate <=> 3-Methyl-2-oxobutanoic acid. (R)-2,3-Dihydroxy-3-methylbutanoate <=> 3-Methyl-2-oxobutanoic acid + H2O (R04441, EC 4.2.1.9). Catalysed by dihydroxy-acid dehydratase: ilvD2 (HELO_1522), ilvD1 (HELO_1679).
Step 5: 3-Methyl-2-oxobutanoic acid <=> L-Valine. L-Valine + 2-Oxoglutarate <=> 3-Methyl-2-oxobutanoic acid + L-Glutamate (R01214, EC 2.6.1.42). Catalysed by branched-chain amino acid aminotransferase: ilvE2 (HELO_1357), ilvE1 (HELO_2877).
Step 6: New starting compound: 2-Oxobutanoate <=> (S)-2-Aceto-2-hydroxybutanoate. Pyruvate + 2-Oxobutanoate <=> (S)-2-Aceto-2-hydroxybutanoate + CO2 (R08648, EC 2.2.1.6). Catalysed by acetolactate synthase I/II/III large subunit: aruI2, ilvI, aruI1; acetolactate synthase I/III small subunit: ilvH.
Step 7: (S)-2-Aceto-2-hydroxybutanoate <=> (R)-3-Hydroxy-3-methyl-2-oxopentanoate (R05069, EC 1.1.1.86). Catalysed by ketol-acid reductoisomerase: ilvC.
Step 8: (R)-3-Hydroxy-3-methyl-2-oxopentanoate => (R)-2,3-Dihydroxy-3-methylpentanoate. (R)-2,3-Dihydroxy-3-methylpentanoate + NADP+ <=> (R)-3-Hydroxy-3-methyl-2-oxopentanoate + NADPH + H+ (R05068, EC 1.1.1.86). Catalysed by ketol-acid reductoisomerase: ilvC.
Step 9: (R)-2,3-Dihydroxy-3-methylpentanoate <=> (S)-3-Methyl-2-oxopentanoic acid. (R)-2,3-Dihydroxy-3-methylpentanoate <=> (S)-3-Methyl-2-oxopentanoic acid + H2O (R05070, EC 4.2.1.9). Catalysed by dihydroxy-acid dehydratase: ilvD2, ilvD1.
Step 10: (S)-3-Methyl-2-oxopentanoic acid <=> L-Isoleucine. L-Isoleucine + 2-Oxoglutarate <=> (S)-3-Methyl-2-oxopentanoic acid + L-Glutamate (R02199, EC 2.6.1.42). Catalysed by branched-chain amino acid aminotransferase: ilvE2, ilvE1.

De novo purine biosynthesis, PRPP + glutamine => IMP (module M00048, complete in this genome)
Step 1: 5-Phospho-alpha-D-ribose 1-diphosphate + L-Glutamine <=> 5-Phosphoribosylamine. 5-Phosphoribosylamine + Diphosphate + L-Glutamate <=> L-Glutamine + 5-Phospho-alpha-D-ribose 1-diphosphate + H2O (R01072, EC 2.4.2.14). Catalysed by amidophosphoribosyltransferase: purF (HELO_2244).
Step 2: 5-Phosphoribosylamine <=> 5'-Phosphoribosylglycinamide. ATP + 5-Phosphoribosylamine + Glycine <=> ADP + Orthophosphate + 5'-Phosphoribosylglycinamide (R04144, EC 6.3.4.13). Catalysed by phosphoribosylamine---glycine ligase: purD (HELO_3502).
Step 3: 5'-Phosphoribosylglycinamide <=> 5'-Phosphoribosyl-N-formylglycinamide. 10-Formyltetrahydrofolate + 5'-Phosphoribosylglycinamide <=> Tetrahydrofolate + 5'-Phosphoribosyl-N-formylglycinamide (R04325, EC 2.1.2.2). Catalysed by phosphoribosylglycinamide formyltransferase 1: purN (HELO_2291).
Step 4: 5'-Phosphoribosyl-N-formylglycinamide <=> 2-(Formamido)-N1-(5'-phosphoribosyl)acetamidine. ATP + 5'-Phosphoribosyl-N-formylglycinamide + L-Glutamine + H2O <=> ADP + Orthophosphate + 2-(Formamido)-N1-(5'-phosphoribosyl)acetamidine + L-Glutamate (R04463, EC 6.3.5.3). Catalysed by phosphoribosylformylglycinamidine synthase: purL (HELO_1672).
Step 5: 2-(Formamido)-N1-(5'-phosphoribosyl)acetamidine <=> Aminoimidazole ribotide. ATP + 2-(Formamido)-N1-(5'-phosphoribosyl)acetamidine <=> ADP + Orthophosphate + Aminoimidazole ribotide (R04208, EC 6.3.3.1). Catalysed by phosphoribosylformylglycinamidine cyclo-ligase: purM (HELO_2292).
Step 6: Aminoimidazole ribotide <=> 5-Carboxyamino-1-(5-phospho-D-ribosyl)imidazole. ATP + Aminoimidazole ribotide + HCO3- <=> ADP + Orthophosphate + 5-Carboxyamino-1-(5-phospho-D-ribosyl)imidazole (R07404, EC 6.3.4.18). Catalysed by 5-(carboxyamino)imidazole ribonucleotide synthase: purK (HELO_1532).
Step 7: 5-Carboxyamino-1-(5-phospho-D-ribosyl)imidazole <=> 1-(5-Phospho-D-ribosyl)-5-amino-4-imidazolecarboxylate (R07405, EC 5.4.99.18). Catalysed by 5-(carboxyamino)imidazole ribonucleotide mutase: purE (HELO_1531).
Step 8: 1-(5-Phospho-D-ribosyl)-5-amino-4-imidazolecarboxylate <=> 1-(5'-Phosphoribosyl)-5-amino-4-(N-succinocarboxamide)-imidazole. ATP + 1-(5-Phospho-D-ribosyl)-5-amino-4-imidazolecarboxylate + L-Aspartate <=> ADP + Orthophosphate + 1-(5'-Phosphoribosyl)-5-amino-4-(N-succinocarboxamide)-imidazole (R04591, EC 6.3.2.6). Catalysed by phosphoribosylaminoimidazole-succinocarboxamide synthase: purC (HELO_3577).
Step 9: 1-(5'-Phosphoribosyl)-5-amino-4-(N-succinocarboxamide)-imidazole <=> 1-(5'-Phosphoribosyl)-5-amino-4-imidazolecarboxamide. 1-(5'-Phosphoribosyl)-5-amino-4-(N-succinocarboxamide)-imidazole <=> Fumarate + 1-(5'-Phosphoribosyl)-5-amino-4-imidazolecarboxamide (R04559, EC 4.3.2.2). Catalysed by adenylosuccinate lyase: purB (HELO_3067).
Step 10: 1-(5'-Phosphoribosyl)-5-amino-4-imidazolecarboxamide <=> 1-(5'-Phosphoribosyl)-5-formamido-4-imidazolecarboxamide. 10-Formyltetrahydrofolate + 1-(5'-Phosphoribosyl)-5-amino-4-imidazolecarboxamide <=> Tetrahydrofolate + 1-(5'-Phosphoribosyl)-5-formamido-4-imidazolecarboxamide (R04560, EC 2.1.2.3). Catalysed by phosphoribosylaminoimidazolecarboxamide formyltransferase / IMP cyclohydrolase: purH (HELO_2176).
Step 11: 1-(5'-Phosphoribosyl)-5-formamido-4-imidazolecarboxamide <=> IMP. IMP + H2O <=> 1-(5'-Phosphoribosyl)-5-formamido-4-imidazolecarboxamide (R01127, EC 3.5.4.10). Catalysed by phosphoribosylaminoimidazolecarboxamide formyltransferase / IMP cyclohydrolase: purH.

Heme biosynthesis, plants and bacteria, glutamate => heme (module M00121, complete in this genome)
Step 1: L-Glutamate <=> L-Glutamyl-tRNA(Glu). tRNA(Glu) + L-Glutamate + ATP <=> L-Glutamyl-tRNA(Glu) + Diphosphate + AMP (R05578, EC 6.1.1.17). Catalysed by glutamyl-tRNA synthetase: gltX (HELO_3119).
Step 2: L-Glutamyl-tRNA(Glu) <=> (S)-4-Amino-5-oxopentanoate. L-Glutamyl-tRNA(Glu) + NADPH + H+ <=> (S)-4-Amino-5-oxopentanoate + tRNA(Glu) + NADP+ (R04109, EC 1.2.1.70). Catalysed by glutamyl-tRNA reductase: hemA (HELO_1881).
Step 3: (S)-4-Amino-5-oxopentanoate <=> 5-Aminolevulinate. 5-Aminolevulinate <=> (S)-4-Amino-5-oxopentanoate (R02272, EC 5.4.3.8). Catalysed by glutamate-1-semialdehyde 2,1-aminomutase: hemL (HELO_4464).
Step 4: 5-Aminolevulinate <=> Porphobilinogen. 2 5-Aminolevulinate <=> Porphobilinogen + 2 H2O (R00036, EC 4.2.1.24). Catalysed by porphobilinogen synthase: hemB (HELO_3779).
Step 5: Porphobilinogen <=> Hydroxymethylbilane. 4 Porphobilinogen + H2O <=> Hydroxymethylbilane + 4 Ammonia (R00084, EC 2.5.1.61). Catalysed by hydroxymethylbilane synthase: hemC (HELO_4255).
Step 6: Hydroxymethylbilane <=> Uroporphyrinogen III. Hydroxymethylbilane <=> Uroporphyrinogen III + H2O (R03165, EC 4.2.1.75). Catalysed by uroporphyrinogen-III synthase: hemD (HELO_4254).
Step 7: Uroporphyrinogen III <=> Coproporphyrinogen III. Uroporphyrinogen III <=> Coproporphyrinogen III + 4 CO2 (R03197, EC 4.1.1.37). Catalysed by uroporphyrinogen decarboxylase: hemE (HELO_1089).
Step 8: Coproporphyrinogen III <=> Protoporphyrinogen IX. Coproporphyrinogen III + Oxygen <=> Protoporphyrinogen IX + 2 CO2 + 2 H2O (R03220, EC 1.3.3.3). Catalysed by coproporphyrinogen III oxidase: hemF (HELO_1379). Alternatively: Coproporphyrinogen III + 2 S-Adenosyl-L-methionine <=> Protoporphyrinogen IX + 2 CO2 + 2 L-Methionine + 2 5'-Deoxyadenosine (R06895, EC 1.3.98.3). Catalysed by oxygen-independent coproporphyrinogen III oxidase: hemN (HELO_2849).
Step 9: Protoporphyrinogen IX <=> Protoporphyrin. Protoporphyrinogen IX + 3 Acceptor <=> Protoporphyrin + 3 Reduced acceptor (R12605, EC 1.3.99.-). Catalysed by protoporphyrinogen IX oxidase: HELO_4462.
Step 10: Protoporphyrin <=> Heme. Protoporphyrin + Fe2+ <=> Heme + 2 H+ (R00310, EC 4.98.1.1). Catalysed by protoporphyrin/coproporphyrin ferrochelatase: hemH (HELO_3520).

Glycolysis (Embden-Meyerhof pathway), glucose => pyruvate (module M00001, complete in this genome)
Step 1: alpha-D-Glucose <=> alpha-D-Glucose 6-phosphate. ATP + alpha-D-Glucose <=> ADP + alpha-D-Glucose 6-phosphate (R01786, EC 2.7.1.2). Catalysed by glucokinase: glk (HELO_3629).
Step 2: alpha-D-Glucose 6-phosphate <=> D-Fructose 6-phosphate (R13199, EC 5.3.1.9). Catalysed by glucose-6-phosphate isomerase: pgi2 (HELO_1718), pgi1 (HELO_4245).
Step 3: D-Fructose 6-phosphate <=> D-Fructose 1,6-bisphosphate. ATP + D-Fructose 6-phosphate <=> ADP + D-Fructose 1,6-bisphosphate (R00756, EC 2.7.1.11). Catalysed by ATP-dependent phosphofructokinase / diphosphate-dependent phosphofructokinase: pfkA (HELO_2186).
Step 4: D-Fructose 1,6-bisphosphate <=> Glycerone phosphate + D-Glyceraldehyde 3-phosphate (R01068, EC 4.1.2.13). Catalysed by fructose-bisphosphate aldolase, class II: fbaA (HELO_1180); fructose-bisphosphate aldolase, class I: fbaB (HELO_1183).
Step 5: Glycerone phosphate <=> D-Glyceraldehyde 3-phosphate. D-Glyceraldehyde 3-phosphate <=> Glycerone phosphate (R01015, EC 5.3.1.1). Catalysed by triosephosphate isomerase (TIM): tpiA (HELO_4141).
